Cardiolipin Biosynthesis CL(18:4(6Z,9Z,12Z,15Z)/16:1(9Z)/20:4(5Z,8Z,11Z,14Z)/18:4(6Z,9Z,12Z,15Z)) (SMP0219371)

Organism: Homo sapiens
Category: Metabolite Pathway / Metabolic

Description:
Cardiolipin (CL) is an important component of the inner mitochondrial membrane where it constitutes about 20% of the total lipid composition. It is essential for the optimal function of numerous enzymes that are involved in mitochondrial energy metabolism (Wikipedia). Cardiolipin biosynthesis occurs mainly in the mitochondria, but there also exists an alternative synthesis route for CDP-diacylglycerol that takes place in the endoplasmic reticulum. This second route may supplement this pathway. All membrane-localized enzymes are coloured dark green in the image. First, dihydroxyacetone phosphate (or glycerone phosphate) from glycolysis is used by the cytosolic enzyme glycerol-3-phosphate dehydrogenase [NAD(+)] to synthesize sn-glycerol 3-phosphate. Second, the mitochondrial outer membrane enzyme glycerol-3-phosphate acyltransferase esterifies an acyl-group to the sn-1 position of sn-glycerol 3-phosphate to form 1-acyl-sn-glycerol 3-phosphate (lysophosphatidic acid or LPA). Third, the enzyme 1-acyl-sn-glycerol-3-phosphate acyltransferase converts LPA into phosphatidic acid (PA or 1,2-diacyl-sn-glycerol 3-phosphate) by esterifying an acyl-group to the sn-2 position of the glycerol backbone. PA is then transferred to the inner mitochondrial membrane to continue cardiolipin synthesis. Fourth, magnesium-dependent phosphatidate cytidylyltransferase catalyzes the conversion of PA into CDP-diacylglycerol. Fifth, CDP-diacylglycerol--glycerol-3-phosphate 3-phosphatidyltransferase synthesizes phosphatidylglycerophosphate (PGP). Sixth, phosphatidylglycerophosphatase and protein-tyrosine phosphatase dephosphorylates PGP to form phosphatidylglycerol (PG). Last, cardiolipin synthase catalyzes the synthesis of cardiolipin by transferring a phosphatidyl group from a second CDP-diacylglycerol to PG. It requires a divalent metal cation cofactor.

Reactions among these elements:
1. Dihydroxyacetone phosphate + NADH => Glycerol 3-phosphate + NAD; catalyst: Glycerol-3-phosphate dehydrogenase [NAD(+)], cytoplasmic (GPD1)
2. Stearidonoyl-CoA + Glycerol 3-phosphate => Coenzyme A + LysoPA(18:4(6Z,9Z,12Z,15Z)/0:0); catalyst: Glycerol-3-phosphate acyltransferase (GPAM)

Proteins:
Glycerol-3-phosphate dehydrogenase [NAD(+)], cytoplasmic (GPD1, P21695); 1-Acyl-sn-glycerol-3-phosphate acyltransferase epsilon (AGPAT5, Q9NUQ2); Phosphatidate cytidylyltransferase 2 (CDS2, O95674); CDP-diacylglycerol--glycerol-3-phosphate 3-phosphatidyltransferase, mitochondrial (PGS1, Q32NB8); Phosphatidylglycerophosphatase and protein-tyrosine phosphatase 1 (PTPMT1, Q8WUK0); Cardiolipin synthase (CRLS1, Q9UJA2); Glycerol-3-phosphate acyltransferase

Genes in the diagram:
GPAM

Metabolites:
Coenzyme A; Cytidine monophosphate; Cytidine triphosphate; Dihydroxyacetone phosphate; Glycerol 3-phosphate; Hydrogen Ion; LysoPA(18:4(6Z,9Z,12Z,15Z)/0:0); NAD; NADH; PA(18:4(6Z,9Z,12Z,15Z)/16:1(9Z)); Palmitoleyl-CoA; PG(16:0/16:0); Phosphate; Pyrophosphate; Stearidonoyl-CoA; Water

References:
PMID 16678169, PMID 21173190, PMID 22409430, PMID 18238778, PMID 24549054, PMID 7772607, PMID 14702039, PMID 17974005